Lipopolysaccharide Biosynthesis   Recycling in an organism or community that the file does not name
Subsystem of 131 (SBRG/bigg_models), a genome-scale metabolic model of an organism or community that the file does not name. It holds 8 reactions and 4 genes.

1. Glucosyltransferase I LPS R1 core synthesis
   UDPglucose + R1 glucosyl inner core oligosaccharide lipid A with laurate => UDP + R1 glucosyl glucosyl inner core oligosaccharide lipid A with laurate + H+  (cytosol)
   Genes: EcE24377A_4126

2. Galactosyltransferase I  LPS R1 core synthesis
   UDPgalactose + R1 glucosyl glucosyl glucosyl inner core oligosaccharide lipid A with laurate => R1 galactosyl glucosyl glucosyl glucosyl inner core oligosaccharide lipid A with laurate + H+ + UDP  (cytosol)
   Genes: EcE24377A_4129

3. Galactosyltransferase II  LPS R1 core synthesis
   UDPgalactose + R1 galactosyl glucosyl glucosyl glucosyl inner core oligosaccharide lipid A with laurate => UDP + core oligosaccharide lipid A with laurate + H+  (cytosol)
   Genes: EcE24377A_4127

4. LPS heptose kinase II  LPS core synthesis
   heptosyl phospho heptosyl heptosyl kdo2 lipidA with laurate + ATP => ADP + R1 inner core oligosaccharide lipid A E coli with laurate + H+  (cytosol)
   Genes: EcE24377A_4128

5. LPS heptose kinase II  LPS core synthesis
   ATP + heptosyl phospho heptosyl heptosyl kdo2 lipidA => ADP + R1 inner core oligosaccharide lipid A E coli + H+  (cytosol)
   Genes: EcE24377A_4128

6. Glucosyltransferase I LPS R1 core synthesis
   R1 glucosyl inner core oligosaccharide lipid A + UDPglucose => H+ + R1 glucosyl glucosyl inner core oligosaccharide lipid A + UDP  (cytosol)
   Genes: EcE24377A_4126

7. Galactosyltransferase I  LPS R1 core synthesis
   UDPgalactose + R1 glucosyl glucosyl glucosyl inner core oligosaccharide lipid A => UDP + R1 galactosyl glucosyl glucosyl glucosyl inner core oligosaccharide lipid A + H+  (cytosol)
   Genes: EcE24377A_4129

8. Galactosyltransferase II  LPS R1 core synthesis
   UDPgalactose + R1 galactosyl glucosyl glucosyl glucosyl inner core oligosaccharide lipid A => H+ + core oligosaccharide lipid A + UDP  (cytosol)
   Genes: EcE24377A_4127